Amino sugar and nucleotide sugar metabolism in Anabaena cylindrica PCC 7122
Subsystem of KBase model GCF_000317695.1, a genome-scale metabolic model of Anabaena cylindrica PCC 7122. It holds 14 reactions and 20 genes.
The model file names no subsystems; reactions are grouped by the subsystem or pathway that their identifiers have in BiGG, VMH, KEGG or MetaCyc, so a group may be only a fragment of its pathway.

1. CTP:N-acetylneuraminate cytidylyltransferase, EC 2.7.7.43
   CTP + Neu5Ac => PPi + H+ + CMP-N-acetylneuraminate  (cytosol)
   Genes: ANACY_RS23820 and ANACY_RS11190

2. N-Acetyl-D-glucosamine-6-phosphate amidohydrolase, EC 3.5.1.25
   H2O + N-Acetyl-D-glucosamine 6-phosphate <=> Acetate + D-Glucosamine phosphate  (cytosol)
   Genes: ANACY_RS21940

3. D-glucosamine-6-phosphate aminohydrolase (ketol isomerizing), EC 3.5.99.6
   H2O + D-Glucosamine phosphate => NH3 + D-fructose-6-phosphate  (cytosol)
   Genes: ANACY_RS15105

4. D-Glucosamine 1-phosphate 1,6-phosphomutase, EC 5.4.2.10
   D-Glucosamine1-phosphate <=> D-Glucosamine phosphate  (cytosol)
   Genes: ANACY_RS22290 and ANACY_RS19010

5. N-Acetyl-D-glucosamine 6-phosphate 2-epimerase, EC 5.1.3.9
   N-Acetyl-D-glucosamine 6-phosphate <=> N-Acetylmannosamine 6-phosphate  (cytosol)
   Genes: ANACY_RS14320

6. UDP-6-sulfo-6-deoxyglucose sulfohydrolase, EC 3.13.1.1
   UDP-glucose + Sulfite <=> H2O + UDP-6-sulfoquinovose  (cytosol)
   Genes: ANACY_RS19665

7. UDP-N-acetylmuramate:NADP+ oxidoreductase, EC 1.1.1.158, 1.3.1.98
   NADP + UDP-MurNAc <=> NADPH + H+ + UDP-N-acetylglucosamine enolpyruvate  (cytosol)
   Genes: ANACY_RS01275

8. Phosphoenolpyruvate:UDP-N-acetyl-D-glucosamine 1-carboxyvinyl-transferase, EC 2.5.1.7
   UDP-N-acetylglucosamine + Phosphoenolpyruvate <=> Phosphate + UDP-N-acetylglucosamine enolpyruvate  (cytosol)
   Genes: ANACY_RS22090

9. chitobiose N-acetylglucosaminohydrolase, EC 3.2.1.52
   H2O + Chitobiose => 2 N-Acetyl-D-glucosamine  (cytosol)
   Genes: ANACY_RS19175

10. Acetyl-CoA:D-glucosamine-1-phosphate N-acetyltransferase, EC 2.3.1.157
   Acetyl-CoA + D-Glucosamine1-phosphate => CoA + H+ + N-Acetyl-D-glucosamine1-phosphate  (cytosol)
   Genes: ANACY_RS07120 and ANACY_RS27220

11. UTP:N-acetyl-alpha-D-glucosamine-1-phosphate uridylyltransferase, EC 2.7.7.23
   UTP + N-Acetyl-D-glucosamine1-phosphate <=> PPi + UDP-N-acetylglucosamine  (cytosol)
   Genes: ANACY_RS07120 and ANACY_RS27220

12. UDP-N-acetyl-D-glucosamine 2-epimerase, EC 3.2.1.183, 5.1.3.14
   H2O + UDP-N-acetylglucosamine => UDP + N-Acetyl-D-mannosamine  (cytosol)
   Genes: ANACY_RS18250

13. UDP-N-acetyl-D-glucosamine 4-epimerase, EC 5.1.3.2, 5.1.3.7
   UDP-N-acetylglucosamine <=> UDP-N-acetyl-D-galactosamine  (cytosol)
   Genes: ANACY_RS09515 and ANACY_RS07090 and ANACY_RS01435 and ANACY_RS30025 and ANACY_RS30015 and ANACY_RS11300

14. UDP-N-acetyl-D-glucosamine 2-epimerase, EC 5.1.3.14
   UDP-N-acetylglucosamine <=> UDP-N-acetyl-D-mannosamine  (cytosol)
   Genes: ANACY_RS18250